Pathway: Arginine and proline metabolism - Moraxella catarrhalis 25240
KEGG pathway mcs00330
Organism: Moraxella catarrhalis 25240 (Prokaryotes > Bacteria > other Gammaproteobacteria > Moraxella)
Genes are placed on KEGG's reference pathway by orthology. The organism may not use every step.
Class: Metabolism > Amino acid metabolism

[Polyamine biosynthesis, arginine => ornithine => putrescine (module M00134, complete in this genome)]
1. L-Arginine => L-Ornithine. L-Arginine + H2O <=> L-Ornithine + Urea (R00551, EC 3.5.3.1). Catalysed by arginase: rocF (DR90_96).
2. L-Ornithine => Putrescine. L-Ornithine <=> Putrescine + CO2 (R00670, EC 4.1.1.17). Catalysed by ornithine decarboxylase: DR90_67.

[Proline degradation, proline => glutamate (module M00970, complete in this genome)]
1. L-Proline => (S)-1-Pyrroline-5-carboxylate. L-Proline + Quinone <=> (S)-1-Pyrroline-5-carboxylate + Hydroquinone (R01253, EC 1.5.5.2). Catalysed by RHH-type transcriptional regulator, proline utilization regulon repressor / proline dehydrogenase / delta 1-pyrroline-5-carboxylate dehydrogenase: DR90_966.
2. (S)-1-Pyrroline-5-carboxylate <=> L-Glutamate 5-semialdehyde. L-Glutamate 5-semialdehyde <=> (S)-1-Pyrroline-5-carboxylate + H2O (R03314). Non-enzymatic.
3. L-Glutamate 5-semialdehyde => L-Glutamate. L-Glutamate 5-semialdehyde + NADP+ + H2O <=> L-Glutamate + NADPH + H+ (R13148, EC 1.2.1.88). Catalysed by RHH-type transcriptional regulator, proline utilization regulon repressor / proline dehydrogenase / delta 1-pyrroline-5-carboxylate dehydrogenase: DR90_966.

[Proline metabolism (module M00972, partly present)]
1. L-Ornithine <=> L-Glutamate 5-semialdehyde. L-Ornithine + 2-Oxoglutarate <=> L-Glutamate 5-semialdehyde + L-Glutamate (R00667, EC 2.6.1.13). Catalysed by ornithine--oxo-acid transaminase: rocD (DR90_97).
2. L-Glutamate 5-semialdehyde <=> (S)-1-Pyrroline-5-carboxylate. L-Glutamate 5-semialdehyde <=> (S)-1-Pyrroline-5-carboxylate + H2O (R03314). Non-enzymatic.
3. (S)-1-Pyrroline-5-carboxylate <=> L-Proline. L-Proline + NAD+ <=> (S)-1-Pyrroline-5-carboxylate + NADH + H+ (R01248, EC 1.5.1.2). Catalysed by pyrroline-5-carboxylate reductase: proC (DR90_334). Alternatively: L-Proline + NADP+ <=> (S)-1-Pyrroline-5-carboxylate + NADPH + H+ (R01251, EC 1.5.1.2). Catalysed by pyrroline-5-carboxylate reductase: proC.
4. L-Proline => (S)-1-Pyrroline-5-carboxylate. Reaction R01253 (DR90_966), as in step 1 of module M00970.

[Further reactions]
* Carboxyspermidine => Spermidine. Carboxyspermidine <=> Spermidine + CO2 (R09081, EC 4.1.1.96). Catalysed by carboxynorspermidine decarboxylase: DR90_977.
* L-Glutamate 5-semialdehyde => L-Glutamate. L-Glutamate 5-semialdehyde + NAD+ + H2O <=> L-Glutamate + NADH + H+ (R00245, EC 1.2.1.88). Catalysed by RHH-type transcriptional regulator, proline utilization regulon repressor / proline dehydrogenase / delta 1-pyrroline-5-carboxylate dehydrogenase: DR90_966.
* (S)-1-Pyrroline-5-carboxylate => L-Glutamate. (S)-1-Pyrroline-5-carboxylate + NAD+ + 2 H2O <=> L-Glutamate + NADH + H+ (R00707, EC 1.2.1.88). Catalysed by RHH-type transcriptional regulator, proline utilization regulon repressor / proline dehydrogenase / delta 1-pyrroline-5-carboxylate dehydrogenase: DR90_966.
* L-1-Pyrroline-3-hydroxy-5-carboxylate => Hydroxyproline. Hydroxyproline + NAD+ <=> L-1-Pyrroline-3-hydroxy-5-carboxylate + NADH + H+ (R03291, EC 1.5.1.2). Catalysed by pyrroline-5-carboxylate reductase: proC.
* L-1-Pyrroline-3-hydroxy-5-carboxylate => Hydroxyproline. Hydroxyproline + NADP+ <=> L-1-Pyrroline-3-hydroxy-5-carboxylate + NADPH + H+ (R03293, EC 1.5.1.2). Catalysed by pyrroline-5-carboxylate reductase: proC.
* L-4-Hydroxyglutamate semialdehyde => L-erythro-4-Hydroxyglutamate. L-erythro-4-Hydroxyglutamate + NADH + H+ <=> L-4-Hydroxyglutamate semialdehyde + NAD+ + H2O (R05051, EC 1.2.1.88). Catalysed by RHH-type transcriptional regulator, proline utilization regulon repressor / proline dehydrogenase / delta 1-pyrroline-5-carboxylate dehydrogenase: DR90_966.
* L-1-Pyrroline-3-hydroxy-5-carboxylate => L-erythro-4-Hydroxyglutamate. L-1-Pyrroline-3-hydroxy-5-carboxylate + NAD+ + 2 H2O <=> L-erythro-4-Hydroxyglutamate + NADH + H+ (R04444, EC 1.2.1.88). Catalysed by RHH-type transcriptional regulator, proline utilization regulon repressor / proline dehydrogenase / delta 1-pyrroline-5-carboxylate dehydrogenase: DR90_966.
* L-1-Pyrroline-3-hydroxy-5-carboxylate => L-erythro-4-Hydroxyglutamate. L-1-Pyrroline-3-hydroxy-5-carboxylate + NADP+ + 2 H2O <=> L-erythro-4-Hydroxyglutamate + NADPH + H+ (R04445, EC 1.2.1.88). Catalysed by RHH-type transcriptional regulator, proline utilization regulon repressor / proline dehydrogenase / delta 1-pyrroline-5-carboxylate dehydrogenase: DR90_966.
* Carboxynorspermidine => Norspermidine. Carboxynorspermidine <=> Norspermidine + CO2 (R09082, EC 4.1.1.96). Catalysed by carboxynorspermidine decarboxylase: DR90_977.

[Modules complete in this genome]
* Polyamine biosynthesis, arginine => ornithine => putrescine (M00134)
* Proline degradation, proline => glutamate (M00970)
